KBase model GCF_900078695.1: Pentose phosphate pathway
Organism: Bordetella trematum
7 reactions and 8 genes.
The model file names no subsystems; reactions are grouped by the subsystem or pathway that their identifiers have in BiGG, VMH, KEGG or MetaCyc, so a group may be only a fragment of its pathway.

1. D-gluconate hydro-lyase (2-dehydro-3-deoxy-D-gluconate-forming) (rxn01121_c0), EC 4.2.1.140, 4.2.1.39
   GLCN => H2O + 2-keto-3-deoxygluconate  (cytosol)
   Genes: A6744_RS03080

2. sedoheptulose-7-phosphate:D-glyceraldehyde-3-phosphate glyceronetransferase (rxn01333_c0), EC 2.2.1.2
   Glyceraldehyde3-phosphate + Sedoheptulose7-phosphate <=> D-fructose-6-phosphate + D-Erythrose4-phosphate  (cytosol)
   Genes: A6744_RS11075

3. D-Gluconate:(acceptor) 2-oxidoreductase (rxn01279_c0), EC 1.1.99.3
   FAD + H+ + GLCN <=> 2-Dehydro-D-gluconate + FADH2  (cytosol)
   Genes: A6744_RS05020 or A6744_RS05025

4. Sedoheptulose-7-phosphate:D-glyceraldehyde-3-phosphate glycolaldehyde transferase (rxn01200_c0), EC 2.2.1.1
   Glyceraldehyde3-phosphate + Sedoheptulose7-phosphate <=> ribose-5-phosphate + D-Xylulose5-phosphate  (cytosol)
   Genes: A6744_RS10690

5. D-ribose-5-phosphate aldose-ketose-isomerase (rxn00777_c0), EC 5.3.1.6
   ribose-5-phosphate <=> D-Ribulose5-phosphate  (cytosol)
   Genes: A6744_RS09325

6. D-Ribulose-5-phosphate 3-epimerase (rxn01116_c0), EC 5.1.3.1
   D-Ribulose5-phosphate <=> D-Xylulose5-phosphate  (cytosol)
   Genes: A6744_RS04655

7. ATP:D-ribose-5-phosphate diphosphotransferase (rxn00770_c0), EC 2.7.6.1
   ATP + ribose-5-phosphate <=> AMP + H+ + PRPP  (cytosol)
   Genes: A6744_RS09000